iCW773_fyc (ziyuanzu/PYF): Tyrosine, Tryptophan, and Phenylalanine Metabolism
Organism: Corynebacterium glutamicum ATCC 13032
19 reactions and 21 genes.
The model file names no subsystems; reactions are grouped by the subsystem or pathway that their identifiers have in BiGG, VMH, KEGG or MetaCyc, so a group may be only a fragment of its pathway.

1. 3_Deoxy_D_arabino-heptulosonate 7-phosphate synthetase, EC 2.5.1.54
   D_Erythrose 4-phosphate + H2O + Phosphoenolpyruvate → 2_Dehydro-3_Deoxy_D_arabino-heptonate 7-phosphate + Phosphate  (cytosol)
   Genes: cg1129 and cg2391

2. 3_Dehydroquinate synthase, EC 4.2.3.4
   2_Dehydro-3_Deoxy_D_arabino-heptonate 7-phosphate → 3_Dehydroquinate + Phosphate  (cytosol)
   Genes: cg1827

3. 3_Dehydroquinate dehydratase, irreversible, EC 4.2.1.10
   3_Dehydroquinate → 3_Dehydroshikimate + H2O  (cytosol)
   Genes: cg0503

4. shikimate dehydrogenase, EC 1.1.1.25, 1.1.1.282
   3_Dehydroshikimate + H+ + NADPH → NADP+ + Shikimate  (cytosol)
   Genes: cg0504 and cg1283 and cg1835

5. shikimate kinase, EC 2.7.1.71
   ATP + Shikimate → ADP + H+ + Shikimate 5-phosphate  (cytosol)
   Genes: cg1828

6. 3-phosphoshikimate 1-carboxyvinyltransferase, EC 2.5.1.19
   Phosphoenolpyruvate + Shikimate 5-phosphate → 5-O-(1-Carboxyvinyl)-3-phosphoshikimate + Phosphate  (cytosol)
   Genes: cg0873

7. chorismate synthase, EC 4.2.3.5
   5-O-(1-Carboxyvinyl)-3-phosphoshikimate → chorismate + Phosphate  (cytosol)
   Genes: cg1829

8. anthranilate synthase, EC 4.1.3.27
   chorismate + L_Glutamine → Anthranilate + L_Glutamate + H+ + Pyruvate  (cytosol)
   Genes: cg3359 and cg3360

9. anthranilate phosphoribosyltransferase, EC 2.4.2.18
   Anthranilate + 5-Phospho-alpha_D_ribose 1_Diphosphate → Diphosphate + N-(5-Phospho D ribosyl)anthranilate  (cytosol)
   Genes: cg3361

10. phosphoribosylanthranilate isomerase (irreversible), EC 5.3.1.24
   N-(5-Phospho D ribosyl)anthranilate → 1-(2-Carboxyphenylamino)-1_Deoxy_D_ribulose 5-phosphate  (cytosol)
   Genes: cg3362

11. indole-3-glyceroL_phosphate synthase, EC 4.1.1.48
   1-(2-Carboxyphenylamino)-1_Deoxy_D_ribulose 5-phosphate + H+ → C'-(3-Indolyl)-glycerol 3-phosphate + CO2 + H2O  (cytosol)
   Genes: cg3362

12. tryptophan synthase (indoleglycerol phosphate), EC 4.2.1.20
   C'-(3-Indolyl)-glycerol 3-phosphate + L_Serine → Glyceraldehyde 3-phosphate + H2O + L_Tryptophan  (cytosol)
   Genes: cg3363 and cg3364

13. tryptophan synthase (indoleglycerol phosphate), EC 4.1.2.8, 4.2.1.20
   C'-(3-Indolyl)-glycerol 3-phosphate → Glyceraldehyde 3-phosphate + Indole  (cytosol)
   Genes: cg3363 and cg3364

14. tryptophan synthase (indole), EC 4.2.1.122, 4.2.1.20
   Indole + L_Serine → H2O + L_Tryptophan  (cytosol)
   Genes: cg3363 and cg3364

15. phenylalanine transaminase, EC 2.6.1.1, 2.6.1.5, 2.6.1.57
   L_Glutamate + Phenylpyruvate → 2-Oxoglutarate + L_Phenylalanine  (cytosol)
   Genes: cg0267 or cg2304

16. tyrosine transaminase, EC 2.6.1.1, 2.6.1.5, 2.6.1.57
   3-(4-Hydroxyphenyl)pyruvate + L_Glutamate → 2-Oxoglutarate + L_Tyrosine  (cytosol)
   Genes: cg0267 or cg2304

17. chorismate mutase, EC 5.4.99.5
   chorismate → Prephenate  (cytosol)
   Genes: cg0975

18. prephenate dehydrogenase, EC 1.3.1.12
   NAD+ + Prephenate → 3-(4-Hydroxyphenyl)pyruvate + CO2 + NADH  (cytosol)
   Genes: cg0279

19. prephenate dehydratase, EC 4.2.1.51, 4.2.1.91
   H+ + Prephenate → CO2 + H2O + Phenylpyruvate  (cytosol)
   Genes: cg3207